EMBL GEMs Aeromicrobium massiliense JC14: Fatty Acid Degradation
Organism: Aeromicrobium massiliense JC14
3 reactions and 5 genes.
The model file names no subsystems; reactions are grouped by the subsystem or pathway that their identifiers have in BiGG, VMH, KEGG or MetaCyc, so a group may be only a fragment of its pathway.

- Crotonoyl-CoA + H+ + NADH -> Butanoyl-CoA + NAD+ in the cytosol. Acyl-CoA dehydrogenase (butanoyl-CoA) (EC 1.3.99.2), encoded by WP_019143476.1 or WP_019145360.1 or WP_049798147.1.
- H+ + Trans-Hex-2-enoyl-CoA + NADH -> Hexanoyl-CoA (n-C6:0CoA) + NAD+ in the cytosol. Acyl-CoA dehydrogenase (hexanoyl-CoA) (EC 1.3.1.44), encoded by WP_019145360.1 or WP_049798147.1.
- ATP + CoA + Tetradecanoate (n-C14:0) -> AMP + Diphosphate + Tetradecanoyl-CoA (n-C14:0CoA) in the cytosol. Fatty acid  CoA ligase  tetradecanoate, encoded by WP_019144508.1 or WP_020693483.1.

Genes: WP_019143476.1, WP_019145360.1, WP_049798147.1, WP_019144508.1, WP_020693483.1